BIFADO (epalanques/MSBHH): TCA cycle I (prokaryotic)
Organism: an organism or community that the file does not name
10 reactions and 8 genes.

1. aconitase (half-reaction A, Citrate hydro-lyase) (ACONTa), EC 4.2.1.3
   Citrate_C6H8O7 ⇌ H2O_H2O + cis-Aconitate_C6H6O6  (cytosol)
   Genes: BIFADO_02149

2. aconitase (half-reaction B, Isocitrate hydro-lyase) (ACONTb), EC 4.2.1.3
   H2O_H2O + cis-Aconitate_C6H6O6 ⇌ Isocitrate_C6H8O7  (cytosol)
   Genes: BIFADO_02149

3. isocitrate dehydrogenase (NADP) (ICDHyr), EC 1.1.1.42
   NADP+_C21H28N7O17P3 + Isocitrate_C6H8O7 ⇌ CO2_CO2 + NADPH_C21H30N7O17P3 + 2-Oxoglutarate_C5H6O5  (cytosol)
   Genes: BIFADO_01225

4. 2-Oxogluterate dehydrogenase (AKGDH), EC 1.2.1.52, 1.2.4.2, 1.8.1.4
   NAD+_C21H27N7O14P2 + 2-Oxoglutarate_C5H6O5 + Coenzyme A_C21H36N7O16P3S → CO2_CO2 + NADH_C21H29N7O14P2 + Succinyl-CoA_C25H40N7O19P3S  (cytosol)
   Genes: BIFADO_01971

5. succinate dehydrogenase (SUCD1), EC 1.3.99.1
   Succinate_C4H6O4 + NAD+_C21H27N7O14P2 ⇌ H+ + NADH_C21H29N7O14P2 + Fumarate_C4H4O4  (cytosol)
   Genes: BIFADO_00913 and BIFADO_00914

6. fumarate reductase (FRD2), EC 1.3.99.1
   Fumarate_C4H4O4 + Menaquinol 8_C51H74O2 → Succinate_C4H6O4 + Menaquinone 8_C51H72O2  (cytosol)
   Genes: BIFADO_00913 and BIFADO_00914

7. succinate dehydrogenase (irreversible) (SUCDi), EC 1.3.99.1
   Succinate_C4H6O4 + Ubiquinone-8_C49H74O4 → Fumarate_C4H4O4 + Ubiquinol-8_C49H76O4  (cytosol)
   Genes: BIFADO_00913 and BIFADO_00914

8. fumarate reductase (FRD3), EC 1.3.99.1
   Fumarate_C4H4O4 + 2-Demethylmenaquinol 8_C50H72O2 → Succinate_C4H6O4 + 2-Demethylmenaquinone 8_C50H70O2  (cytosol)
   Genes: BIFADO_00913 and BIFADO_00914

9. succinyl-CoA synthetase (ADP-forming) (SUCOAS), EC 6.2.1.5
   ATP_C10H16N5O13P3 + Succinate_C4H6O4 + Coenzyme A_C21H36N7O16P3S ⇌ ADP_C10H15N5O10P2 + Phosphate_H3O4P + Succinyl-CoA_C25H40N7O19P3S  (cytosol)
   Genes: BIFADO_01190 and BIFADO_01191

10. citrate synthase (CS), EC 2.3.3.1
   H2O_H2O + Acetyl-CoA_C23H38N7O17P3S + Oxaloacetate_C4H4O5 → H+ + Citrate_C6H8O7 + Coenzyme A_C21H36N7O16P3S  (cytosol)
   Genes: BIFADO_00740

Genes: BIFADO_02149, BIFADO_01971, BIFADO_00740, BIFADO_01225, BIFADO_00913, BIFADO_00914, BIFADO_01190, BIFADO_01191